# Cardiolipin Biosynthesis CL(i-12:0/17:0/a-17:0/a-17:0) (SMP0224735)

Organism: Homo sapiens
Category: Metabolite Pathway / Metabolic

## Summary
Cardiolipin (CL) is an important component of the inner mitochondrial membrane where it constitutes about 20% of the total lipid composition. It is essential for the optimal function of numerous enzymes that are involved in mitochondrial energy metabolism (Wikipedia). Cardiolipin biosynthesis occurs mainly in the mitochondria, but there also exists an alternative synthesis route for CDP-diacylglycerol that takes place in the endoplasmic reticulum. This second route may supplement this pathway. All membrane-localized enzymes are coloured dark green in the image. First, dihydroxyacetone phosphate (or glycerone phosphate) from glycolysis is used by the cytosolic enzyme glycerol-3-phosphate dehydrogenase [NAD(+)] to synthesize sn-glycerol 3-phosphate. Second, the mitochondrial outer membrane enzyme glycerol-3-phosphate acyltransferase esterifies an acyl-group to the sn-1 position of sn-glycerol 3-phosphate to form 1-acyl-sn-glycerol 3-phosphate (lysophosphatidic acid or LPA). Third, the enzyme 1-acyl-sn-glycerol-3-phosphate acyltransferase converts LPA into phosphatidic acid (PA or 1,2-diacyl-sn-glycerol 3-phosphate) by esterifying an acyl-group to the sn-2 position of the glycerol backbone. PA is then transferred to the inner mitochondrial membrane to continue cardiolipin synthesis. Fourth, magnesium-dependent phosphatidate cytidylyltransferase catalyzes the conversion of PA into CDP-diacylglycerol. Fifth, CDP-diacylglycerol--glycerol-3-phosphate 3-phosphatidyltransferase synthesizes phosphatidylglycerophosphate (PGP). Sixth, phosphatidylglycerophosphatase and protein-tyrosine phosphatase dephosphorylates PGP to form phosphatidylglycerol (PG). Last, cardiolipin synthase catalyzes the synthesis of cardiolipin by transferring a phosphatidyl group from a second CDP-diacylglycerol to PG. It requires a divalent metal cation cofactor.

## Reactions among these elements
1. Dihydroxyacetone phosphate + NADH => Glycerol 3-phosphate + NAD; catalyst: Glycerol-3-phosphate dehydrogenase [NAD(+)], cytoplasmic (GPD1)
2. Isododecanoyl-CoA + Glycerol 3-phosphate => Coenzyme A + LysoPA(i-12:0/0:0); catalyst: Glycerol-3-phosphate acyltransferase (GPAM)

## Proteins
Glycerol-3-phosphate dehydrogenase [NAD(+)], cytoplasmic (GPD1, P21695); 1-Acyl-sn-glycerol-3-phosphate acyltransferase epsilon (AGPAT5, Q9NUQ2); Phosphatidate cytidylyltransferase 2 (CDS2, O95674); CDP-diacylglycerol--glycerol-3-phosphate 3-phosphatidyltransferase, mitochondrial (PGS1, Q32NB8); Phosphatidylglycerophosphatase and protein-tyrosine phosphatase 1 (PTPMT1, Q8WUK0); Cardiolipin synthase (CRLS1, Q9UJA2); Glycerol-3-phosphate acyltransferase

## Genes in the diagram
GPAM

## Metabolites
CDP-DG(a-17:0/a-17:0); Coenzyme A; Cytidine monophosphate; Cytidine triphosphate; Dihydroxyacetone phosphate; Glycerol 3-phosphate; Heptadecanoyl-CoA; Hydrogen Ion; Isododecanoyl-CoA; LysoPA(i-12:0/0:0); NAD; NADH; PG(16:0/16:0); Phosphate; Pyrophosphate; Water

## References
PMID 16678169, PMID 21173190, PMID 22409430, PMID 16460752, PMID 24549054, PMID 7772607, PMID 14702039, PMID 17974005